Nucleotide metabolism - Qingshengfaniella alkalisoli
KEGG pathway lit01232
Organism: Qingshengfaniella alkalisoli (Prokaryotes > Bacteria > Alphaproteobacteria > Qingshengfaniella)
The steps and any description are KEGG's general ones. This genome's genes are matched to them by orthology.
Only part of this genome's gene assignments is listed here.
Class: Pathway map

Guanine ribonucleotide biosynthesis, IMP => GDP,GTP (module M00050, complete in this genome)
1) IMP => Xanthosine 5'-phosphate. IMP + NAD+ + H2O <=> Xanthosine 5'-phosphate + NADH + H+ (R01130, EC 1.1.1.205). Catalysed by IMP dehydrogenase: guaB (FPZ52_04385).
2) Xanthosine 5'-phosphate => GMP. ATP + Xanthosine 5'-phosphate + Ammonia <=> AMP + Diphosphate + GMP (R01230, EC 6.3.5.2). Catalysed by GMP synthase (glutamine-hydrolysing): guaA (FPZ52_04370). Alternatively: ATP + Xanthosine 5'-phosphate + L-Glutamine + H2O <=> AMP + Diphosphate + GMP + L-Glutamate (R01231, EC 6.3.5.2). Catalysed by GMP synthase (glutamine-hydrolysing): guaA.
3) GMP <=> GDP. ATP + GMP <=> ADP + GDP (R00332, EC 2.7.4.8). Catalysed by guanylate kinase: FPZ52_05070.
4) GDP <=> GTP. ATP + GDP <=> ADP + GTP (R00330, EC 2.7.4.6). Catalysed by nucleoside-diphosphate kinase: FPZ52_03145.

Pyrimidine ribonucleotide biosynthesis, UMP => UDP/UTP,CDP/CTP (module M00052, complete in this genome)
1) UMP <=> UDP. ATP + UMP <=> ADP + UDP (R00158, EC 2.7.4.22). Catalysed by uridylate kinase: FPZ52_06640.
2) UDP <=> UTP. ATP + UDP <=> ADP + UTP (R00156, EC 2.7.4.6). Catalysed by nucleoside-diphosphate kinase: FPZ52_03145.
3) UTP => CTP. ATP + UTP + Ammonia <=> ADP + Orthophosphate + CTP (R00571, EC 6.3.4.2). Catalysed by CTP synthase: FPZ52_08115. Alternatively: ATP + UTP + L-Glutamine + H2O <=> ADP + Orthophosphate + CTP + L-Glutamate (R00573, EC 6.3.4.2). Catalysed by CTP synthase: FPZ52_08115.
4) CTP <=> CDP. ATP + CDP <=> ADP + CTP (R00570, EC 2.7.4.6). Catalysed by nucleoside-diphosphate kinase: FPZ52_03145.

Adenine ribonucleotide degradation, AMP => Urate (module M00958, complete in this genome)
1) AMP => IMP. Reaction R00181.
2) IMP => Inosine. IMP + H2O <=> Inosine + Orthophosphate (R01126, EC 3.1.3.5). Catalysed by 5'/3'-nucleotidase: surE (FPZ52_03440); 5'-nucleotidase / UDP-sugar diphosphatase: FPZ52_02235.
3) From the substrate of step 1: AMP => Adenosine. AMP + H2O <=> Adenosine + Orthophosphate (R00183, EC 3.1.3.5). Catalysed by 5'/3'-nucleotidase: surE; 5'-nucleotidase / UDP-sugar diphosphatase: FPZ52_02235.
4) Adenosine => Inosine. Adenosine + H2O <=> Inosine + Ammonia (R01560, EC 3.5.4.4). Catalysed by purine-nucleoside/S-methyl-5'-thioadenosine phosphorylase / adenosine deaminase: pgeF (FPZ52_01685).
5) Inosine <=> Hypoxanthine. Inosine + Orthophosphate <=> Hypoxanthine + alpha-D-Ribose 1-phosphate (R01863, EC 2.4.2.1). Catalysed by purine-nucleoside phosphorylase: deoD (FPZ52_01395); purine-nucleoside/S-methyl-5'-thioadenosine phosphorylase / adenosine deaminase: pgeF.
6) Hypoxanthine => Xanthine. Hypoxanthine + NAD+ + H2O <=> Xanthine + NADH + H+ (R01768, EC 1.17.1.4). Catalysed by xanthine dehydrogenase small subunit: xdhA (FPZ52_16635); xanthine dehydrogenase large subunit: xdhB (FPZ52_16640).
7) Xanthine => Urate. Xanthine + NAD+ + H2O <=> Urate + NADH + H+ (R02103, EC 1.17.1.4). Catalysed by xanthine dehydrogenase small subunit: xdhA; xanthine dehydrogenase large subunit: xdhB.

Adenine ribonucleotide biosynthesis, IMP => ADP,ATP (module M00049, complete in this genome)
1) IMP => N6-(1,2-Dicarboxyethyl)-AMP. GTP + IMP + L-Aspartate <=> GDP + Orthophosphate + N6-(1,2-Dicarboxyethyl)-AMP (R01135, EC 6.3.4.4). Catalysed by adenylosuccinate synthase: FPZ52_08105.
2) N6-(1,2-Dicarboxyethyl)-AMP => AMP. N6-(1,2-Dicarboxyethyl)-AMP <=> Fumarate + AMP (R01083, EC 4.3.2.2). Catalysed by adenylosuccinate lyase: FPZ52_04180.
3) AMP <=> ADP. ATP + AMP <=> 2 ADP (R00127, EC 2.7.4.3). Catalysed by adenylate kinase: FPZ52_00905.
4) ADP <=> ATP. ATP + NDP <=> ADP + Nucleoside triphosphate (R00331, EC 2.7.4.6). Catalysed by nucleoside-diphosphate kinase: FPZ52_03145.

Guanine ribonucleotide degradation, GMP => Urate (module M00959, complete in this genome)
1) GMP => Guanosine. GMP + H2O <=> Guanosine + Orthophosphate (R01227, EC 3.1.3.5). Catalysed by 5'/3'-nucleotidase: surE; 5'-nucleotidase / UDP-sugar diphosphatase: FPZ52_02235.
2) Guanosine <=> Guanine. Guanosine + Orthophosphate <=> Guanine + alpha-D-Ribose 1-phosphate (R02147, EC 2.4.2.1). Catalysed by purine-nucleoside phosphorylase: deoD; purine-nucleoside/S-methyl-5'-thioadenosine phosphorylase / adenosine deaminase: pgeF.
3) Guanine => Xanthine. Guanine + H2O <=> Xanthine + Ammonia (R01676, EC 3.5.4.3). Catalysed by guanine deaminase: guaD (FPZ52_18530).
4) Xanthine => Urate. Reaction R02103 (xdhA, xdhB), as in step 7 of module M00958.

Deoxyribonucleotide biosynthesis, ADP/GDP/CDP/UDP => dATP/dGTP/dCTP/dUTP (module M00053, partly present)
1) ADP => dADP. dADP + Thioredoxin disulfide + H2O <=> Thioredoxin + ADP (R02017, EC 1.17.4.1). Catalysed by ribonucleoside-diphosphate reductase alpha chain: FPZ52_03160, nrdE (FPZ52_18570).
2) dADP <=> dATP. ATP + dADP <=> ADP + dATP (R01137, EC 2.7.4.6). Catalysed by nucleoside-diphosphate kinase: FPZ52_03145.
3) New starting compound: GDP => dGDP. dGDP + Thioredoxin disulfide + H2O <=> GDP + Thioredoxin (R02019, EC 1.17.4.1). Catalysed by ribonucleoside-diphosphate reductase alpha chain: FPZ52_03160, nrdE.
4) dGDP <=> dGTP. ATP + dGDP <=> ADP + dGTP (R01857, EC 2.7.4.6). Catalysed by nucleoside-diphosphate kinase: FPZ52_03145.
5) New starting compound: CDP => dCDP. dCDP + Thioredoxin disulfide + H2O <=> Thioredoxin + CDP (R02024, EC 1.17.4.1). Catalysed by ribonucleoside-diphosphate reductase alpha chain: FPZ52_03160, nrdE.
6) dCDP <=> dCTP. ATP + dCDP <=> ADP + dCTP (R02326, EC 2.7.4.6). Catalysed by nucleoside-diphosphate kinase: FPZ52_03145.
7) New starting compound: UDP <=> dUDP. dUDP + Thioredoxin disulfide + H2O <=> Thioredoxin + UDP (R02018, EC 1.17.4.1). Catalysed by ribonucleoside-diphosphate reductase alpha chain: FPZ52_03160, nrdE.
8) dUDP <=> dUTP. ATP + dUDP <=> ADP + dUTP (R02331, EC 2.7.4.6). Catalysed by nucleoside-diphosphate kinase: FPZ52_03145.

Pyrimidine deoxyribonucleotide biosynthesis, UDP => dTTP (module M00938, partly present)
1) UDP <=> dUDP. Reaction R02018 (FPZ52_03160, nrdE), as in step 7 of module M00053.
2) dUDP <=> dUTP. Reaction R02331 (FPZ52_03145), as in step 8 of module M00053.
3) dUTP => dUMP. dUTP + H2O <=> dUMP + Diphosphate (R02100, EC 3.6.1.23). Catalysed by dUTP diphosphatase: FPZ52_08535.
4) dUMP => dTMP. 5,10-Methylenetetrahydrofolate + dUMP + NADPH + H+ <=> Tetrahydrofolate + dTMP + NADP+ (R06613, EC 2.1.1.148). Catalysed by thymidylate synthase (FAD): FPZ52_02250.
5) dTMP => dTDP. ATP + dTMP <=> ADP + dTDP (R02094, EC 2.7.4.9). Catalysed by dTMP kinase: tmk (FPZ52_01835).
6) dTDP <=> dTTP. ATP + dTDP <=> ADP + dTTP (R02093, EC 2.7.4.6). Catalysed by nucleoside-diphosphate kinase: FPZ52_03145.

Further reactions
* Adenine => Hypoxanthine. Adenine + H2O <=> Hypoxanthine + Ammonia (R01244, EC 3.5.4.2). Catalysed by adenine deaminase: ade (FPZ52_01005).
* Hypoxanthine => IMP. IMP + Diphosphate <=> Hypoxanthine + 5-Phospho-alpha-D-ribose 1-diphosphate (R01132, EC 2.4.2.8). Catalysed by hypoxanthine phosphoribosyltransferase: hpt (FPZ52_04980).
* dGMP => Deoxyguanosine. dGMP + H2O <=> Deoxyguanosine + Orthophosphate (R01968, EC 3.1.3.5, 3.1.3.89). Catalysed by 5'/3'-nucleotidase: surE; 5'-nucleotidase: FPZ52_10270; 5'-nucleotidase / UDP-sugar diphosphatase: FPZ52_02235.
* Deoxyguanosine <=> Guanine. Deoxyguanosine + Orthophosphate <=> Guanine + 2-Deoxy-D-ribose 1-phosphate (R01969, EC 2.4.2.1). Catalysed by purine-nucleoside phosphorylase: deoD.
* Guanine => GMP. GMP + Diphosphate <=> Guanine + 5-Phospho-alpha-D-ribose 1-diphosphate (R01229, EC 2.4.2.8). Catalysed by hypoxanthine phosphoribosyltransferase: hpt.
* dGMP <=> dGDP. ATP + dGMP <=> ADP + dGDP (R02090, EC 2.7.4.8). Catalysed by guanylate kinase: FPZ52_05070.
* Uracil => UMP. UMP + Diphosphate <=> Uracil + 5-Phospho-alpha-D-ribose 1-diphosphate (R00966, EC 2.4.2.9). Catalysed by uracil phosphoribosyltransferase: FPZ52_02155.
* UMP => Uridine. UMP + H2O <=> Uridine + Orthophosphate (R00963, EC 3.1.3.5). Catalysed by 5'/3'-nucleotidase: surE; 5'-nucleotidase / UDP-sugar diphosphatase: FPZ52_02235.
* CMP => Cytidine. CMP + H2O <=> Cytidine + Orthophosphate (R00511, EC 3.1.3.5). Catalysed by 5'/3'-nucleotidase: surE; 5'-nucleotidase / UDP-sugar diphosphatase: FPZ52_02235.
* CMP <=> CDP. ATP + CMP <=> ADP + CDP (R00512, EC 2.7.4.25). Catalysed by CMP/dCMP kinase: FPZ52_02860.
* Cytidine => Uridine. Cytidine + H2O <=> Uridine + Ammonia (R01878, EC 3.5.4.5). Catalysed by cytidine deaminase: FPZ52_02135.
* dUMP => dUDP. ATP + dUMP <=> ADP + dUDP (R02098, EC 2.7.4.9). Catalysed by dTMP kinase: tmk.
* dUMP => Deoxyuridine. dUMP + H2O <=> Deoxyuridine + Orthophosphate (R02102, EC 3.1.3.5, 3.1.3.89). Catalysed by 5'/3'-nucleotidase: surE; 5'-nucleotidase: FPZ52_10270; 5'-nucleotidase / UDP-sugar diphosphatase: FPZ52_02235.
* Deoxyuridine => dUMP. ATP + Deoxyuridine <=> ADP + dUMP (R02099, EC 2.7.1.21). Catalysed by thymidine kinase: FPZ52_01725.
* dCMP => Deoxycytidine. dCMP + H2O <=> Deoxycytidine + Orthophosphate (R01664, EC 3.1.3.5, 3.1.3.89). Catalysed by 5'/3'-nucleotidase: surE; 5'-nucleotidase: FPZ52_10270; 5'-nucleotidase / UDP-sugar diphosphatase: FPZ52_02235.
* dCMP <=> dCDP. ATP + dCMP <=> ADP + dCDP (R01665, EC 2.7.4.25). Catalysed by CMP/dCMP kinase: FPZ52_02860.
* Deoxycytidine => Deoxyuridine. Deoxycytidine + H2O <=> Deoxyuridine + Ammonia (R02485, EC 3.5.4.5). Catalysed by cytidine deaminase: FPZ52_02135.
* dCTP => dUTP. dCTP + H2O <=> dUTP + Ammonia (R02325, EC 3.5.4.13). Catalysed by dCTP deaminase: FPZ52_06730.
* dTMP => Thymidine. dTMP + H2O <=> Thymidine + Orthophosphate (R01569, EC 3.1.3.5, 3.1.3.89). Catalysed by 5'/3'-nucleotidase: surE; 5'-nucleotidase: FPZ52_10270; 5'-nucleotidase / UDP-sugar diphosphatase: FPZ52_02235.
* Thymidine => dTMP. ATP + Thymidine <=> ADP + dTMP (R01567, EC 2.7.1.21). Catalysed by thymidine kinase: FPZ52_01725.
* Thymidine <=> Thymine. Thymidine + Orthophosphate <=> Thymine + 2-Deoxy-D-ribose 1-phosphate (R01570, EC 2.4.2.4). Catalysed by thymidine phosphorylase: FPZ52_02140.
* dTTP => dTMP. dTTP + H2O <=> dTMP + Diphosphate (R11323, EC 3.6.1.9, 3.6.1.-). Catalysed by nucleoside triphosphate diphosphatase: mazG (FPZ52_03060); nucleoside triphosphate pyrophosphatase: maf (FPZ52_00480), FPZ52_10390.
* Adenosine <=> Adenine. Adenosine + Orthophosphate <=> Adenine + alpha-D-Ribose 1-phosphate (R01561, EC 2.4.2.1). Catalysed by purine-nucleoside phosphorylase: deoD; purine-nucleoside/S-methyl-5'-thioadenosine phosphorylase / adenosine deaminase: pgeF.
* Xanthine => Xanthosine 5'-phosphate. Xanthosine 5'-phosphate + Diphosphate <=> Xanthine + 5-Phospho-alpha-D-ribose 1-diphosphate (R02142, EC 2.4.2.8). Catalysed by hypoxanthine phosphoribosyltransferase: hpt.
* Xanthosine 5'-phosphate => Xanthosine. Xanthosine 5'-phosphate + H2O <=> Xanthosine + Orthophosphate (R02719, EC 3.1.3.5). Catalysed by 5'/3'-nucleotidase: surE; 5'-nucleotidase / UDP-sugar diphosphatase: FPZ52_02235.
* Xanthosine <=> Xanthine. Xanthosine + Orthophosphate <=> Xanthine + alpha-D-Ribose 1-phosphate (R02297, EC 2.4.2.1). Catalysed by purine-nucleoside phosphorylase: deoD.
* ATP => AMP. ATP + H2O <=> AMP + Diphosphate (R00087, EC 3.6.1.9). Catalysed by nucleoside triphosphate diphosphatase: mazG.
* GTP => GMP. GTP + H2O <=> GMP + Diphosphate (R00426, EC 3.6.1.9). Catalysed by nucleoside triphosphate diphosphatase: mazG.
* UTP => UMP. UTP + H2O <=> UMP + Diphosphate (R00662, EC 3.6.1.9, 3.6.1.-). Catalysed by nucleoside triphosphate diphosphatase: mazG; nucleoside triphosphate pyrophosphatase: maf, FPZ52_10390.
* CTP => CMP. CTP + H2O <=> CMP + Diphosphate (R00515, EC 3.6.1.9, 3.6.1.-). Catalysed by nucleoside triphosphate diphosphatase: mazG; nucleoside triphosphate pyrophosphatase: maf, FPZ52_10390.
* XTP => Xanthosine 5'-phosphate. XTP + H2O <=> Xanthosine 5'-phosphate + Diphosphate (R02720, EC 3.6.1.66). Catalysed by XTP/dITP diphosphohydrolase: rdgB (FPZ52_10440).
* dIDP <=> dITP. ATP + dIDP <=> ADP + dITP (R03530, EC 2.7.4.6). Catalysed by nucleoside-diphosphate kinase: FPZ52_03145.
* dITP => 2'-Deoxyinosine 5'-phosphate. dITP + H2O <=> 2'-Deoxyinosine 5'-phosphate + Diphosphate (R03531, EC 3.6.1.66). Catalysed by XTP/dITP diphosphohydrolase: rdgB.
* 2'-Deoxyinosine 5'-phosphate => Deoxyinosine. 2'-Deoxyinosine 5'-phosphate + H2O <=> Deoxyinosine + Orthophosphate (R12958, EC 3.1.3.5, 3.1.3.89). Catalysed by 5'/3'-nucleotidase: surE; 5'-nucleotidase: FPZ52_10270; 5'-nucleotidase / UDP-sugar diphosphatase: FPZ52_02235.
* Deoxyinosine <=> Hypoxanthine. Deoxyinosine + Orthophosphate <=> Hypoxanthine + 2-Deoxy-D-ribose 1-phosphate (R02748, EC 2.4.2.1). Catalysed by purine-nucleoside phosphorylase: deoD.
* IDP <=> ITP. ATP + IDP <=> ADP + ITP (R00722, EC 2.7.4.6). Catalysed by nucleoside-diphosphate kinase: FPZ52_03145.
* dAMP <=> dADP. ATP + dAMP <=> ADP + dADP (R01547, EC 2.7.4.3). Catalysed by adenylate kinase: FPZ52_00905.
* dAMP => Deoxyadenosine. dAMP + H2O <=> Deoxyadenosine + Orthophosphate (R02088, EC 3.1.3.5, 3.1.3.89). Catalysed by 5'/3'-nucleotidase: surE; 5'-nucleotidase: FPZ52_10270; 5'-nucleotidase / UDP-sugar diphosphatase: FPZ52_02235.
* Deoxyadenosine <=> Adenine. Deoxyadenosine + Orthophosphate <=> Adenine + 2-Deoxy-D-ribose 1-phosphate (R02557, EC 2.4.2.1). Catalysed by purine-nucleoside phosphorylase: deoD.

Modules complete in this genome
* Adenine ribonucleotide biosynthesis, IMP => ADP,ATP (M00049)
* Guanine ribonucleotide biosynthesis, IMP => GDP,GTP (M00050)
* Pyrimidine ribonucleotide biosynthesis, UMP => UDP/UTP,CDP/CTP (M00052)
* Guanine ribonucleotide degradation, GMP => Urate (M00959)
* Adenine ribonucleotide degradation, AMP => Urate (M00958)
